561180.13 (emmamglass/ProbioticsAndWomensHealth): Glycerophospholipid metabolism
Organism: Bifidobacterium gallicum DSM 20093 = LMG 11596
12 reactions and 9 genes.
The model file names no subsystems; reactions are grouped by the subsystem or pathway that their identifiers have in BiGG, VMH, KEGG or MetaCyc, so a group may be only a fragment of its pathway.
Identifiers like anr:Ana3638_18280 are KEGG genes, often of other species, which seem to stand in for this genome's matching genes.

1. cardiolipin synthase (rxn07267_c), EC 2.7.8.-
   2 Phosphatidylglycerol <-> Cardiolipin + Glycerol  (cytosol)
   Genes: anr:Ana3638_18280

2. Cdp-Diacylglycerol:Phosphatidylglycerol 3-Phosphatidyltransferase (rxn06081_c), EC 2.7.8.-
   CDP-diacylglycerol + Phosphatidylglycerol <-> Cardiolipin + CMP + H+  (cytosol)
   Genes: bla:BLA_1316

3. Phsophatidyl-L-serine carboxy-lyase (rxn06090_c), EC 4.1.1.65
   ps_BS + H+ <-> Phosphatidylethanolamine + CO2  (cytosol)
   Genes: tpar:AV541_04870

4. Glycerophosphodiester phosphodiesterase (Glycerophosphoethanolamine) (rxn29959_c), EC 3.1.4.2, 3.1.4.46
   Glycerophosphoethanolamine + H2O -> Aminoethanol + H+ + Glycerol-3-phosphate  (cytosol)
   Genes: vcp:H9L18_04735 or iag:Igag_1122

5. CDPdiacylglycerol:sn-glycerol-3-phosphate 3-phosphatidyltransferase (rxn06045_c), EC 2.7.8.5
   Glycerol-3-phosphate + CDP-diacylglycerol <-> CMP + Phosphatidylglycerophosphate + H+  (cytosol)
   Genes: bpsp:AH67_04455 or bde:BDP_1425

6. 1.1.1.8-RXN (rxn37873_c), EC 1.1.1.94
   NAD + Glycerol-3-phosphate <-> NADH + H+ + Glycerone-phosphate  (cytosol)
   Genes: bni:BANAN_01285

7. Glycerol-3-Phosphate Dehydrogenase (Nad(P)+)-(Nadp) (rxn31786_c), EC 1.1.1.94
   NADP + Glycerol-3-phosphate <-> NADPH + H+ + Glycerone-phosphate  (cytosol)
   Genes: bni:BANAN_01285

8. Phosphatidylglycerol Cholinephosphohydrolase (rxn39318_c)
   H2O + Phosphatidylglycerol <-> H+ + Glycerol-3-phosphate + 1,2-Diacyl-sn-glycerol  (cytosol)

9. CTP:sn-glycerol-3-phosphate cytidylyltransferase (rxn00621_c), EC 2.7.7.39
   CTP + Glycerol-3-phosphate <-> PPi + CDPglycerol  (cytosol)

10. CTP:1,2-diacyl-sn-glycerol 3-phosphotransferase (rxn16789_c), EC 2.7.1.174
   CTP + 1,2-Diacyl-sn-glycerol <-> H+ + CDP + 1,2-diacyl-sn-glycerol 3-phosphate  (cytosol)

11. CTP:phosphatidate cytidyltransferase (rxn06043_c), EC 2.7.7.41
   CTP + 1,2-diacyl-sn-glycerol 3-phosphate <-> PPi + CDP-diacylglycerol  (cytosol)
   Genes: bado:BBMN23_0912

12. Sn-Glycero-3-Phosphocholine Glycerophosphohydrolase (rxn33398_c), EC 3.1.4.2, 3.1.4.46
   Glycerophosphocholine + H2O -> Choline + H+ + Glycerol-3-phosphate  (cytosol)
   Genes: vcp:H9L18_04735 or iag:Igag_1122